SRR9222236.asm1 (Gibbons-Lab/2021_microbiome_course_data): Phenylalanine, tyrosine and tryptophan biosynthesis
Organism: an organism or community that the file does not name
3 reactions and 2 genes.
The model file names no subsystems; reactions are grouped by the subsystem or pathway that their identifiers have in BiGG, VMH, KEGG or MetaCyc, so a group may be only a fragment of its pathway.

1. L-Arogenate hydro-lyase, EC 4.2.1.51, 4.2.1.91
   L-Arogenate => CO2 + H2O + L-Phenylalanine  (cytosol)
   Genes: k79_61_80
   Rhea 12536, 12537; KEGG R00691; MetaNetX MNXR95958

2. Quinate dehydrogenase  NADP
   NADP+ + Quinate <=> 3-Dehydroquinate + H+ + NADPH  (cytosol)
   Genes: k79_108_6

3. Anthranilate synthase 2, EC 4.1.3.27
   Chorismate + Ammonium => Anthranilate + H2O + H+ + Pyruvate  (cytosol)
   KEGG R00985; MetaNetX MNXR95844